2702.499 (emmamglass/bacterialvaginosis_interactions): Alanine, aspartate and glutamate metabolism
Organism: Gardnerella vaginalis
9 reactions and 13 genes.
The model file names no subsystems; reactions are grouped by the subsystem or pathway that their identifiers have in BiGG, VMH, KEGG or MetaCyc, so a group may be only a fragment of its pathway.
Gene identifiers with a prefix, such as gvg:HMPREF0421_20588, appear to be sequence matches in KEGG and can belong to other species.

1. ARGSS (rxn27717_c), EC 6.3.4.5
   Citrulline + ATP + L-Aspartate => PPi + AMP + 2 H+ + L-Argininosuccinate  (cytosol)
   Genes: gvg:HMPREF0421_20588

2. 2-(Nomega-L-arginino)succinate arginine-lyase (fumarate-forming) (rxn27716_c), EC 4.3.2.1
   L-Argininosuccinate <=> L-Arginine + Fumarate  (cytosol)
   Genes: gvg:HMPREF0421_20589

3. GLUN (rxn30680_c), EC 3.5.1.2, 3.5.1.38, 6.3.5.4
   H2O + L-Glutamine => NH3 + L-Glutamate  (cytosol)
   Genes: haxi:HAALTHF_04080n or gvg:HMPREF0421_20758 or gvg:HMPREF0421_20757

4. GOGAT (rxn27889_c), EC 1.4.1.13
   NADP + 2 L-Glutamate <=> NADPH + 2-Oxoglutarate + L-Glutamine + H+  (cytosol)
   Genes: dps:DP0632 or dtu:Dtur_1068

5. Glutamate Dehydrogenase 2 (rxn27887_c), EC 1.4.1.3, 1.4.1.4
   H2O + NADP + L-Glutamate <=> NADPH + NH3 + 2-Oxoglutarate + H+  (cytosol)
   Genes: dps:DP0632 or dtu:Dtur_1068

6. ALT (rxn38029_c), EC 2.6.1.2
   2-Oxoglutarate + L-Alanine <=> Pyruvate + L-Glutamate  (cytosol)
   Genes: gvg:HMPREF0421_20226 or gvg:HMPREF0421_20798

7. 2-oxoglutarate-glutamate aminotransferase (rxn30355_c), EC 2.6.1.1
   2-Oxoglutarate + L-Aspartate <=> L-Glutamate + Oxaloacetate  (cytosol)
   Genes: gvg:HMPREF0421_20325

8. Glutamate-Ammonia Ligase (rxn19836_c), EC 6.3.1.2
   ATP + NH3 + L-Glutamate => ADP + Phosphate + L-Glutamine + H+  (cytosol)
   Genes: gvg:HMPREF0421_20432 or gva:HMPREF0424_1112

9. Glucosamine--Fructose-6-Phosphate Aminotransferase (Isomerizing) (rxn32371_c), EC 2.6.1.16
   L-Glutamine + D-fructose-6-phosphate <=> L-Glutamate + D-Glucosamine phosphate  (cytosol)
   Genes: gvh:HMPREF9231_0647